KBase model GCF_000418365.1: genome-scale metabolic model of Corynebacterium terpenotabidum Y-11

The model has 1048 reactions, 1009 metabolites and 640 genes. Metabolites by compartment: cytosol 924, extracellular space 85.
The model file names no subsystems; reactions are grouped by the subsystem or pathway that their identifiers have in BiGG, VMH, KEGG or MetaCyc, so a group may be only a fragment of its pathway.

Subsystems (reactions, genes):
- Reactions with no subsystem: 188, 177
- Exchange and demand reactions: 87, 0
- Glycerophospholipid metabolism: 72, 8
- Transport: 56, 43
- Purine metabolism: 52, 46
- Pyrimidine metabolism: 30, 27
- Transport, Inner Membrane: 27, 18
- Glycine, serine and threonine metabolism: 22, 24
- Porphyrin and chlorophyll metabolism: 21, 13
- Arginine and proline metabolism: 20, 18
- Phenylalanine, tyrosine and tryptophan biosynthesis: 19, 15
- Lipopolysaccharide biosynthesis: 18, 0
- Glycolysis / Gluconeogenesis: 17, 29
- Fatty acid elongation: 17, 13
- Cysteine and methionine metabolism: 15, 11
- Valine, leucine and isoleucine degradation: 15, 24
- Ubiquinone and other terpenoid-quinone biosynthesis: 15, 13
- Alanine, aspartate and glutamate metabolism: 14, 23
- Folate biosynthesis: 13, 8
- Fatty acid biosynthesis: 13, 20
- Histidine metabolism: 12, 17
- Nicotinate and nicotinamide metabolism: 12, 10
- Pentose phosphate pathway: 12, 11
- Pantothenate and CoA biosynthesis: 11, 9
- Terpenoid backbone biosynthesis: 11, 9
- Inorganic Ion Transport and Metabolism: 11, 14
- Citrate cycle (TCA cycle): 10, 6
- Lipopolysaccharide Biosynthesis / Recycling: 10, 0
- Riboflavin metabolism: 9, 5
- Starch and sucrose metabolism: 8, 6
- Oxidative Phosphorylation: 8, 14
- Valine, leucine and isoleucine biosynthesis: 8, 7
- Lysine biosynthesis: 8, 5
- Glyoxylate and dicarboxylate metabolism: 8, 12
- Peptidoglycan biosynthesis: 7, 5
- Thiamine metabolism: 7, 8
- One carbon pool by folate: 7, 4
- Amino sugar and nucleotide sugar metabolism: 7, 6
- Pyruvate metabolism: 6, 8
- Phenylalanine metabolism: 6, 8
- Streptomycin biosynthesis: 5, 5
- Fatty Acid Degradation: 5, 15
- Propanoate metabolism: 5, 5
- Cofactor and Prosthetic Group Biosynthesis: 4, 7
- Vitamin B6 metabolism: 4, 5
- Sulfur metabolism: 4, 3
- beta-Alanine metabolism: 4, 11
- Carotenoid biosynthesis: 3, 1
- Methane metabolism: 3, 3
- Taurine and hypotaurine metabolism: 3, 3
- Inositol phosphate metabolism: 3, 2
- Fructose and mannose metabolism: 3, 4
- Synthesis and degradation of ketone bodies: 3, 4
- Galactose metabolism: 3, 4
- Nitrogen metabolism: 3, 3
- Citric Acid Cycle: 3, 4
- D-Glutamine and D-glutamate metabolism: 3, 3
- Glutathione metabolism: 3, 7
- Glycerolipid metabolism: 3, 12
- Benzoate degradation: 2, 5
- Cysteine Metabolism: 2, 3
- Transport, extracellular: 2, 1
- Ascorbate and aldarate metabolism: 2, 1
- Transport, Vacuolar: 2, 2
- Carbon fixation in photosynthetic organisms: 2, 2
- Pentose and glucuronate interconversions: 2, 2
- superpathway of chorismate metabolism: 2, 1
- Lysine degradation: 2, 4
- adenosylcobalamin biosynthesis II (aerobic): 2, 2
- D-Alanine metabolism: 2, 1
- aerobic respiration I (cytochrome c): 2, 4
- Tryptophan metabolism: 2, 2
- long-chain fatty acid activation: 2, 12
- Valine, leucine, and isoleucine metabolism: 2, 4
- Lipid A-core biosynthesis (E. coli K-12): 2, 0
- Fatty acid synthesis: 2, 0
- (aminomethyl)phosphonate degradation: 1, 1
- Purine and Pyrimidine Biosynthesis: 1, 1
- Butirosin and neomycin biosynthesis: 1, 1
- Teichoic acid biosynthesis: 1, 1
- Peptidoglycan Metabolism: 1, 2
- Aminobenzoate degradation: 1, 1
- Transport, Outer Membrane Porin: 1, 3
- Lipoic acid metabolism: 1, 1
- superoxide radicals degradation: 1, 1
- TCA cycle VII (acetate-producers): 1, 1
- Alternate Carbon Metabolism: 1, 1
- Alanine and Aspartate Metabolism: 1, 1
- heterolactic fermentation: 1, 1
- ATP biosynthesis: 1, 6
- Butanoate metabolism: 1, 12
- ophiobolin F biosynthesis: 1, 1
- enterobacterial common antigen biosynthesis: 1, 1
- Quinone Biosynthesis: 1, 1
- L-methionine salvage from L-homocysteine: 1, 1
- L-valine degradation I: 1, 1
- Carbon fixation pathways in prokaryotes: 1, 3
- superpathway of cytosolic glycolysis (plants), pyruvate dehydrogenase and TCA cycle: 1, 1
- Styrene degradation: 1, 1
- trehalose biosynthesis I: 1, 1
- Nucleotide Metabolism: 1, 1
- superpathway of histidine, purine, and pyrimidine biosynthesis: 1, 1
- Respiration: 1, 1
- sedoheptulose bisphosphate bypass: 1, 1
- superpathway of purine nucleotides de novo biosynthesis II: 1, 1
- pentose phosphate pathway (oxidative branch) I: 1, 1
- Fatty acid activation: 1, 12
- Toluene degradation: 1, 0
- L-isoleucine degradation I: 1, 0
- Threonine and Lysine Metabolism: 1, 0
- superpathway of (Kdo)2-lipid A biosynthesis: 1, 0
- L-lysine biosynthesis I: 1, 0
- Lipids: 1, 0
- acetoin degradation: 1, 0

Biomass reaction GramNegativeBiomass auto biomass: 35.5403 H2O + 40.1102 ATP + 0.00309647 NAD + 0.00309647 NADP + 0.00309647 CoA + 0.00309647 FAD + 0.00309647 Pyridoxal phosphate + 0.00309647 S-Adenosyl-L-methionine + 0.219088 L-Glutamate + 0.00309647 Heme + 0.00309647 Mn2+ + 0.50987 Glycine + 0.00309647 Zn2+ + 0.427934 L-Alanine + 0.135407 GTP + 0.285438 L-Lysine + 0.200831 L-Aspartate + 0.00309647 GSH + 0.00309647 Sulfate + 0.246697 L-Arginine + 0.0841036 CTP + 0.219088 L-Glutamine + 0.179456 L-Serine + 0.00309647 TPP + 0.00309647 Cu2+ + 0.127801 L-Methionine + 0.0908319 UTP + 0.00309647 Ca2+ + 0.0472019 L-Tryptophan + 0.154519 L-Phenylalanine + 0.120677 L-Tyrosine + 0.0761465 L-Cysteine + 0.00309647 Tetrahydrofolate + 0.00309647 Cl- + 0.375389 L-Leucine + 0.0105718 dATP + 0.00309647 Putrescine + 0.0792636 L-Histidine + 0.184355 L-Proline + 0.200831 L-Asparagine + 0.00309647 Co2+ + 0.352233 L-Valine + 0.211073 L-Threonine + 0.00309647 Calomide + 0.00309647 10-Formyltetrahydrofolate + 0.00309647 K+ + 0.00309647 Riboflavin + 0.0214639 dGTP + 0.00309647 Mg + 0.00309647 Spermidine + 0.241799 L-Isoleucine + 0.00309647 5-Methyltetrahydrofolate + 0.0214639 dCTP + 0.0105718 TTP + 0.00309647 Siroheme + 0.0250106 Bactoprenyl diphosphate + 0.00309647 Fe2+ + 0.00309647 fe3 + 0.00309647 ACP + 0.00309647 2-Demethylmenaquinone 8 + 0.0250106 core oligosaccharide lipid A + 0.00309647 Menaquinone 8 + 0.010648 phosphatidylethanolamine dioctadecanoyl + 0.010648 Phosphatidylglycerol dioctadecanoyl + 0.00309647 Ubiquinone-8 + 0.0250106 Peptidoglycan polymer (n subunits) + 0.010648 Diisoheptadecanoylphosphatidylethanolamine + 0.010648 Dianteisoheptadecanoylphosphatidylethanolamine + 0.010648 Diisoheptadecanoylphosphatidylglycerol + 0.010648 Dianteisoheptadecanoylphosphatidylglycerol + 0.010648 Stearoylcardiolipin (B. subtilis) + 0.010648 Isoheptadecanoylcardiolipin (B. subtilis) + 0.010648 Anteisoheptadecanoylcardiolipin (B. subtilis) + Protein biosynthesis + DNA replication + RNA transcription => 40 ADP + 39.9969 Phosphate + 0.48459 PPi + 40 H+ + 0.00309647 Dimethylbenzimidazole + 0.00309647 Cobinamide + Biomass + 0.00309647 apo-ACP + 0.0250106 Peptidoglycan polymer (n-1 subunits)